# Cardiolipin Biosynthesis CL(18:2(9Z,12Z)/18:1(9Z)/22:5(7Z,10Z,13Z,16Z,19Z)/18:1(11Z)) (SMP0079581, PW080597)

Organism: Bos taurus
Category: Metabolic
Propagated by homology from PW030260

## Summary
Cardiolipin (CL) is an important component of the inner mitochondrial membrane where it constitutes about 20% of the total lipid composition. It is essential for the optimal function of numerous enzymes that are involved in mitochondrial energy metabolism. (Wikipedia) Cardiolipin biosynthesis occurs mainly in the mitochondria, but there also exists an alternative synthesis route for CDP-diacylglycerol that takes place in the endoplasmic reticulum. This second route may supplement this pathway. All membrane-localized enzymes are coloured dark green in the image. First, dihydroxyacetone phosphate (or glycerone phosphate) from glycolysis is used by the cytosolic enzyme glycerol-3-phosphate dehydrogenase [NAD(+)] to synthesize sn-glycerol 3-phosphate. Second, the mitochondrial outer membrane enzyme glycerol-3-phosphate acyltransferase esterifies an acyl-group to the sn-1 position of sn-glycerol 3-phosphate to form 1-acyl-sn-glycerol 3-phosphate (lysophosphatidic acid or LPA). Third, the enzyme 1-acyl-sn-glycerol-3-phosphate acyltransferase converts LPA into phosphatidic acid (PA or 1,2-diacyl-sn-glycerol 3-phosphate) by esterifying an acyl-group to the sn-2 position of the glycerol backbone. PA is then transferred to the inner mitochondrial membrane to continue cardiolipin synthesis. Fourth, magnesium-dependent phosphatidate cytidylyltransferase catalyzes the conversion of PA into CDP-diacylglycerol. Fifth, CDP-diacylglycerol--glycerol-3-phosphate 3-phosphatidyltransferase synthesizes phosphatidylglycerophosphate (PGP). Sixth, phosphatidylglycerophosphatase and protein-tyrosine phosphatase dephosphorylates PGP to form phosphatidylglycerol (PG). Last, cardiolipin synthase catalyzes the synthesis of cardiolipin by transferring a phosphatidyl group from a second CDP-diacylglycerol to PG. It requires a divalent metal cation cofactor.

## Reactions and transport
1. NADH + Dihydroxyacetone phosphate + Hydrogen Ion => NAD + Glycerol 3-phosphate; catalysed by Glycerol-3-phosphate dehydrogenase [NAD(+)], cytoplasmic (GPD1)
2. Linoleoyl-CoA + Glycerol 3-phosphate => Coenzyme A + LPA(18:2(9Z,12Z)/0:0); catalysed by Dihydroxyacetone phosphate acyltransferase (GNPAT)
3. Oleoyl-CoA + LPA(18:2(9Z,12Z)/0:0) => Coenzyme A + PA(18:2(9Z,12Z)/18:1(9Z)); catalysed by 1-acyl-sn-glycerol-3-phosphate acyltransferase delta (AGPAT4)
4. Transport: PA(18:2(9Z,12Z)/18:1(9Z)) [Mitochondrial Outer Membrane] => PA(18:2(9Z,12Z)/18:1(9Z)) [Mitochondrial Inner Membrane]
5. Cytidine triphosphate + PA(18:2(9Z,12Z)/18:1(9Z)) => CDP-DG(18:2(9Z,12Z)/18:1(9Z)) + Pyrophosphate; catalysed by Phosphatidate cytidylyltransferase 2 (CDS2); EC 2.7.7.41
6. CDP-DG(18:2(9Z,12Z)/18:1(9Z)) + Glycerol 3-phosphate => Cytidine monophosphate + PGP(18:2(9Z,12Z)/18:1(9Z)); catalysed by CDP-diacylglycerol--glycerol-3-phosphate 3-phosphatidyltransferase, mitochondrial (PGS1); EC 2.7.8.5
7. Water + PGP(18:2(9Z,12Z)/18:1(9Z)) => PG(18:2(9Z,12Z)/18:1(9Z)) + Phosphate; catalysed by Protein tyrosine phosphatase, mitochondrial 1 (PTPMT1)
8. CDP-DG(22:5(7Z,10Z,13Z,16Z,19Z)/18:1(11Z)) + PG(18:2(9Z,12Z)/18:1(9Z)) => Cytidine monophosphate + CL(18:2(9Z,12Z)/18:1(9Z)/22:5(7Z,10Z,13Z,16Z,19Z)/18:1(11Z)); catalysed by CRLS1 protein (CRLS1)

## Linked pathways
Glycolysis via Dihydroxyacetone phosphate

## Proteins
Glycerol-3-phosphate dehydrogenase [NAD(+)], cytoplasmic (GPD1, Q5EA88); Phosphatidate cytidylyltransferase 2 (CDS2, A0JNC1); Dihydroxyacetone phosphate acyltransferase (GNPAT, A4IF87); CDP-diacylglycerol--glycerol-3-phosphate 3-phosphatidyltransferase, mitochondrial (PGS1, Q2KJ28); CRLS1 protein (CRLS1, A5PJS7); Protein tyrosine phosphatase, mitochondrial 1 (PTPMT1, Q2NKZ7); 1-acyl-sn-glycerol-3-phosphate acyltransferase delta (AGPAT4, Q5E9R2)

## Metabolites
CDP-DG(18:2(9Z,12Z)/18:1(9Z)); CDP-DG(22:5(7Z,10Z,13Z,16Z,19Z)/18:1(11Z)); CL(18:2(9Z,12Z)/18:1(9Z)/22:5(7Z,10Z,13Z,16Z,19Z)/18:1(11Z)); Coenzyme A; Cytidine monophosphate; Cytidine triphosphate; Dihydroxyacetone phosphate; Glycerol 3-phosphate; Hydrogen Ion; LPA(18:2(9Z,12Z)/0:0); Linoleoyl-CoA; NAD; NADH; Oleoyl-CoA; PA(18:2(9Z,12Z)/18:1(9Z)); PG(18:2(9Z,12Z)/18:1(9Z)); PGP(18:2(9Z,12Z)/18:1(9Z)); Phosphate; Pyrophosphate; Water

## References
PMID 22409430